# De Novo Triacylglycerol Biosynthesis TG(15:0/24:1(15Z)/14:1(9Z)) (SMP0017284, PW018159)

Organism: Homo sapiens
Category: Metabolite Pathway / Metabolic

## Summary
A triglyceride (TG, triacylglycerol, TAG, or triacylglyceride) is an ester derived from glycerol and three fatty acids. Triglycerides are the main constituents of body fat in humans and other animals, as well as vegetable fat. They are also present in the blood to enable the bidirectional transference of adipose fat and blood glucose from the liver, and are a major component of human skin oils. (Wikipedia) De novo biosynthesis of triglycerides is also known as the phosphatidic acid pathway, and it is mainly associated with the liver and adipose tissue. All membrane-localized enzymes are coloured dark green in the image. First, dihydroxyacetone phosphate (or glycerone phosphate) from glycolysis is used by the cytosolic enzyme glycerol-3-phosphate dehydrogenase [NAD(+)] to synthesize sn-glycerol 3-phosphate. Second, the mitochondrial outer membrane enzyme glycerol-3-phosphate acyltransferase esterifies an acyl-group to the sn-1 position of sn-glycerol 3-phosphate to form 1-acyl-sn-glycerol 3-phosphate (lysophosphatidic acid or LPA). The next three steps are localized to the endoplasmic reticulum membrane. The enzyme 1-acyl-sn-glycerol-3-phosphate acyltransferase converts LPA into phosphatidic acid (1,2-diacyl-sn-glycerol 3-phosphate) by esterifying an acyl-group to the sn-2 position of the glycerol backbone. Next, magnesium-dependent phosphatidate phosphatase catalyzes the conversion of phosphatidic acid into diacylglycerol. Last, the enzyme diacylglycerol O-acyltransferase synthesizes triacylglycerol from diacylglycerol and a fatty acyl-CoA.

## Proteins
Glycerol-3-phosphate acyltransferase 1, mitochondrial (GPAM, Q9HCL2); Glycerol-3-phosphate dehydrogenase [NAD(+)], cytoplasmic (GPD1, P21695); 1-acyl-sn-glycerol-3-phosphate acyltransferase alpha (AGPAT1, Q99943); Diacylglycerol O-acyltransferase 1 (DGAT1, O75907); Phosphatidate phosphatase LPIN1 (LPIN1, Q14693)

## Metabolites
Coenzyme A; DG(15:0/24:1(15Z)/0:0); Dihydroxyacetone phosphate; Glycerol 3-phosphate; Hydrogen Ion; LPA(15:0/0:0); Myristoleoyl-CoA; NAD; NADH; Nervonoyl-CoA; PA(15:0/24:1(15Z)); Pentadecanoyl-CoA; Phosphate; TG(15:0/24:1(15Z)/14:1(9Z)); Water

## Reactions and transport
1. NADH + Dihydroxyacetone phosphate + Hydrogen Ion => NAD + Glycerol 3-phosphate; catalyst: Glycerol-3-phosphate dehydrogenase [NAD(+)], cytoplasmic (GPD1)
2. Pentadecanoyl-CoA + Glycerol 3-phosphate => Coenzyme A + LPA(15:0/0:0); catalyst: Glycerol-3-phosphate acyltransferase 1, mitochondrial (GPAM)
3. Nervonoyl-CoA + LPA(15:0/0:0) => Coenzyme A + PA(15:0/24:1(15Z)); catalyst: 1-acyl-sn-glycerol-3-phosphate acyltransferase alpha (AGPAT1)
4. Water + PA(15:0/24:1(15Z)) => DG(15:0/24:1(15Z)/0:0) + Phosphate; catalyst: Phosphatidate phosphatase LPIN1 (LPIN1)
5. DG(15:0/24:1(15Z)/0:0) + Myristoleoyl-CoA => Coenzyme A + TG(15:0/24:1(15Z)/14:1(9Z)); catalyst: Diacylglycerol O-acyltransferase 1 (DGAT1)

## Linked pathways
Glycolysis via Dihydroxyacetone phosphate

## References
PMID 18238778, PMID 21873652, PMID 16214399, PMID 8944226, PMID 24549054, PMID 7772607, PMID 14702039, PMID 17974005